pair1_20-130REF (csiro/PLUM): Cell Envelope Biosynthesis
Organism: Pseudomonas aeruginosa PAO1
4 reactions and 3 genes.
The model file names no subsystems; reactions are grouped by the subsystem or pathway that their identifiers have in BiGG, VMH, KEGG or MetaCyc, so a group may be only a fragment of its pathway.

1. glutamine-fructose-6-phosphate transaminase (GF6PTA), EC 2.6.1.16
   D-Fructose 6-phosphate + L-Glutamine => D-Glucosamine 6-phosphate + L-Glutamate  (cytosol)
   Genes: glmS [PA5549]

2. glutamate racemase (GLUR), EC 5.1.1.3
   D-Glutamate <=> L-Glutamate  (cytosol)
   Genes: murI [PA4662]

3. UDP-N-acetylglucosamine-N-acetylmuramyl-(pentapeptide)pyrophosphoryl-undecaprenol N-acetylglucosamine transferase (UAGPT3), EC 2.4.1.227
   UDP-N-acetyl-D-glucosamine + Undecaprenyl-diphospho-N-acetylmuramoyl-L-alanyl-D-glutamyl-meso-2,6-diaminopimeloyl-D-alanyl-D-alanine => Undecaprenyl-diphospho-N-acetylmuramoyl-(N-acetylglucosamine)-L-alanyl-D-glutamyl-meso-2,6-diaminopimeloyl-D-alanyl-D-alanine + UDP + H+  (cytosol)
   Genes: murG [PA4412]

4. 3-oxoacyl-[acyl-carrier-protein] reductase (n-C4:0) (3OAR40), EC 1.1.1.100
   Acetoacetyl-ACP + H+ + NADPH => (3R)-3-Hydroxyacyl-[acyl-carrier protein] + NADP+  (cytosol)